Mycoplasma genitalium G-37 SEED model (ModelSEED/ProjectNotebooks): Exchange and demand reactions
Organism: Mycoplasmoides genitalium
86 reactions.

Boundary reactions, extracellular, both ways: Riboflavin; Thiamin; met-L-ala-L; L-Isoleucine; CoA; L-Tyrosine; Thymidine; L-Phenylalanine; Maltose; Ca2+; Propionate; ala-L-glu-L; H2O; D-Glucose; gly-asp-L; gly-pro-L; Acyl-CoA; GLUM; L-Lactate; L-Methionine; Sulfate; D-Fructose; Ursin; L-Glutamate; Menaquinone 7; Uracil; D-Ribose; Sucrose; Galactose; Acetate; Ornithine; L-Valine; Phosphate; Glycerol; L-Tryptophan; 2-Oxoglutarate; NH3; L-Lysine; Cytosine; Fe2+; Mn2+; Ni2+; Gly-Met; Pyridoxal; Mg; D-Mannose; ala-L-Thr-L; Adenine; L-Histidine; L-Serine; D-Mannitol; H+; Zn2+; Co2+; Gly-Gln; L-Leucine; L-Proline; Ala-Leu; dATP; Cu2+; L-Arginine; Molybdate; CO2; L-alanylglycine; K+; GTP; L-Asparagine; Ala-His; Glycerol-3-phosphate; Spermidine; ala-L-asp-L; Salicin; CELB; Cl-; Niacin; gly-glu-L; dGTP; TRHL; gly-asn-L; N-Acetyl-D-glucosamine; fe3; Putrescine; Folate; Cys-Gly; Ala-Gln.
Boundary reactions, cytosol, both ways: Biomass.